Others in Sutterella wadsworthensis 2 1 59BFAA
Subsystem of AGORA2 Sutterella wadsworthensis 2 1 59BFAA, a genome-scale metabolic model of Sutterella wadsworthensis 2 1 59BFAA, version 2.01. It holds 4 reactions and 5 genes.

1. Protein glutamine amidohydrolase (PGAH)
   Protein-Glutamine + H2O <-> Ammonium + Protein glutamate  (cytosol)
   Genes: HMPREF9465_RS00610

2. NADPH protein-disulfide oxidoreductase (PRODTHLOX)
   NADP+ + Protein dithiol <-> H+ + NADPH + Protein disulfide  (cytosol)
   Genes: HMPREF9465_RS08405

3. Trimetaphosphate hydrolase (TMPH)
   H2O + Trimetaphosphate <-> H+ + triphosphate(5-)  (cytosol)
   Genes: WP_005434579.1

4. triphosphoribosyl-dephospho-CoA synthase (TPRDPCOAS)
   ATP + Dephospho-CoA + H+ <-> Adenine + 2-(5-triphosphoribosyl)-3-dephospho-CoA  (cytosol)
   Genes: HMPREF9465_RS02140 or WP_005433652.1

Genes: HMPREF9465_RS00610, HMPREF9465_RS08405, WP_005434579.1, HMPREF9465_RS02140, WP_005433652.1